One subsystem of AGORA 1.03 Erysipelotrichaceae bacterium sp. 3_1_53, a genome-scale metabolic model of Erysipelotrichaceae bacterium sp. 3_1_53: 6 reactions and 15 genes.

reaction | equation | compartment | EC | gene rule | PMID
D-alanine transaminase | 2-Oxoglutarate + D-alanine ⇌ D-Glutamate + pyruvate | cytosol | 2.6.1.21 | 658659.3.peg.1485 or 658659.3.peg.2108 | -
glutamate racemase | D-Glutamate ⇌ L-glutamate(1-) | cytosol | 5.1.1.3 | 658659.3.peg.3142 or 658659.3.peg.3143 | -
Glutamine Synthetase | ATP + L-glutamate(1-) + Ammonium → ADP + L-glutamine + proton + hydrogenphosphate | cytosol | 6.3.1.2 | (658659.3.peg.1141 and 658659.3.peg.1142 and 658659.3.peg.1143) or 658659.3.peg.1188 or 658659.3.peg.1715 | -
L-Glutamate:NADP+ oxidoreductase (transaminating) | 2 L-glutamate(1-) + Nicotinamide adenine dinucleotide phosphate ⇌ 2-Oxoglutarate + L-glutamine + proton + Nicotinamide adenine dinucleotide phosphate - reduced | cytosol | - | (658659.3.peg.1144 and 658659.3.peg.1145) or (658659.3.peg.1144 and 658659.3.peg.1145 and 658659.3.peg.1306 and 658659.3.peg.239 and 658659.3.peg.3394) or (658659.3.peg.1306 and 658659.3.peg.3394) or (658659.3.peg.239 and 658659.3.peg.3394) | -
glutamate dehydrogenase (NADP) | L-glutamate(1-) + Water + Nicotinamide adenine dinucleotide phosphate ⇌ 2-Oxoglutarate + proton + Nicotinamide adenine dinucleotide phosphate - reduced + Ammonium | cytosol | 1.4.1.13, 1.4.1.3, 1.4.1.4 | 658659.3.peg.2837 | -
glutamate synthase (NADPH) | 2-Oxoglutarate + L-glutamine + proton + Nicotinamide adenine dinucleotide phosphate - reduced → 2 L-glutamate(1-) + Nicotinamide adenine dinucleotide phosphate | cytosol | 1.4.1.13 | (658659.3.peg.1144 and 658659.3.peg.1306 and 658659.3.peg.239) or (658659.3.peg.1145 and 658659.3.peg.3394) | -

Genes: 658659.3.peg.1485, 658659.3.peg.2108, 658659.3.peg.1141, 658659.3.peg.1142, 658659.3.peg.1143, 658659.3.peg.1188, 658659.3.peg.1715, 658659.3.peg.2837, 658659.3.peg.1144, 658659.3.peg.1145, 658659.3.peg.1306, 658659.3.peg.239, 658659.3.peg.3394, 658659.3.peg.3142, 658659.3.peg.3143

Subsystem: Glutamate metabolism